MetaCyc:guanosine ribonucleotides de novo biosynthesis in an organism or community that the file does not name
Subsystem of Model Exported from COBRA Toolbox (emilpaulitz/PCM), a genome-scale metabolic model of an organism or community that the file does not name. It holds 4 reactions and 4 genes.

1. ATP:GDP phosphotransferase, EC 2.7.4.6
   Adenosine 5-triphosphate + Guanosine diphosphate => Adenosine 5-diphosphate + Guanosine triphosphate  (chloroplast)
   Genes: LOC117903978 or lcl_NC_048447.1_prot_XP_034672398.1_153

2. ATP:GMP phosphotransferase, EC 2.7.4.8
   Adenosine 5-triphosphate + GMP <=> Adenosine 5-diphosphate + Guanosine diphosphate + 2 H+, proton  (chloroplast)
   Note: Imported from aragem model, gpr from Uniprot

3. IMP:NAD+ oxidoreductase, EC 1.1.1.205
   H2O, water + Nicotinamide adenine dinucleotide + H+, proton + Inosine 5-Monophosphate <=> Nicotinamide adenine dinucleotide - reduced + Xanthosine 5'-phosphate  (chloroplast)
   Note: Evidence and GPR from Uniprot or BRENDA

4. xanthosine-5'-phosphate:L-glutamine amido-ligase (AMP-forming), EC 6.3.5.2
   H2O, water + Adenosine 5-triphosphate + Glutamine + Xanthosine 5'-phosphate => Diphosphate, Pyrophosphate + Adenosine 5-monophosphate + Glutamate + 2 H+, proton + GMP  (chloroplast)
   Genes: lcl_NC_048434.1_prot_XP_034683411.1_1957 or lcl_NC_048434.1_prot_XP_034683412.1_1956
   Note: Evidence and GPR from Uniprot or BRENDA

Genes: LOC117903978, lcl_NC_048447.1_prot_XP_034672398.1_153, lcl_NC_048434.1_prot_XP_034683411.1_1957, lcl_NC_048434.1_prot_XP_034683412.1_1956